Bifidobacterium shunt in an organism or community that the file does not name
Subsystem of GCA_003315195.1 (dienerlab/2026_strain_course), a genome-scale metabolic model of an organism or community that the file does not name. It holds 24 reactions and 9 genes.

1. 2-phospho-D-glycerate hydro-lyase (phosphoenolpyruvate-forming) (rxn00459_c0), EC 4.2.1.11
   2-Phospho-D-glycerate <-> H2O + Phosphoenolpyruvate  (cytosol)
   Genes: QNRV01000014_1_2

2. (S)-Lactate:NAD+ oxidoreductase (rxn00499_c0), EC 1.1.1.27
   NAD + L-Lactate <-> H+ + NADH + Pyruvate  (cytosol)
   Genes: QNRV01000035_1_2

3. D-glucose-6-phosphate aldose-ketose-isomerase (rxn00558_c0), EC 5.3.1.9
   D-glucose-6-phosphate <-> D-fructose-6-phosphate  (cytosol)
   Genes: QNRV01000005_1_26

4. D-Fructose 6-phosphate:D-glyceraldehyde-3-phosphate glycolaldehyde transferase (rxn00785_c0), EC 2.2.1.1
   D-fructose-6-phosphate + Glyceraldehyde3-phosphate <-> D-Xylulose5-phosphate + D-Erythrose4-phosphate  (cytosol)
   Genes: QNRV01000003_1_35

5. D-Ribulose-5-phosphate 3-epimerase (rxn01116_c0), EC 5.1.3.1
   D-Ribulose5-phosphate <-> D-Xylulose5-phosphate  (cytosol)
   Genes: QNRV01000056_1_4

6. Sedoheptulose-7-phosphate:D-glyceraldehyde-3-phosphate glycolaldehyde transferase (rxn01200_c0), EC 2.2.1.1
   Glyceraldehyde3-phosphate + Sedoheptulose7-phosphate <-> ribose-5-phosphate + D-Xylulose5-phosphate  (cytosol)
   Genes: QNRV01000003_1_35

7. D-ribose-5-phosphate aldose-ketose-isomerase (rxn00777_c0), EC 5.3.1.6
   ribose-5-phosphate <-> D-Ribulose5-phosphate  (cytosol)
   Genes: QNRV01000040_1_5

8. D-ribose-5-phosphate aldose-ketose-isomerase (rxn15114_c0), EC 5.3.1.6
   alpha-D-Ribose 5-phosphate <-> D-Ribulose5-phosphate  (cytosol)
   Genes: QNRV01000040_1_5

9. sedoheptulose-7-phosphate:D-glyceraldehyde-3-phosphate glycolaldehydetransferase (rxn04443_c0), EC 2.2.1.1
   ribose-5-phosphate + Aminofructose 6-phosphate <-> Sedoheptulose7-phosphate + Iminoerythrose 4-phosphate  (cytosol)
   Genes: QNRV01000003_1_35

10. D-Sedoheptulose-7-phosphate:thiamin diphosphate glycolaldehydetransferase (rxn04678_c0), EC 2.2.1.1
   TPP + Sedoheptulose7-phosphate <-> ribose-5-phosphate + 2-(1,2-Dihydroxyethyl)-TPP  (cytosol)
   Genes: QNRV01000003_1_35

11. D-xylulose-5-phosphate:thiamin diphosphate glycolaldehydetransferase (rxn04676_c0), EC 2.2.1.1
   TPP + D-Xylulose5-phosphate <-> Glyceraldehyde3-phosphate + 2-(1,2-Dihydroxyethyl)-TPP  (cytosol)
   Genes: QNRV01000003_1_35

12. D-Glyceraldehyde-3-phosphate:NAD+ oxidoreductase(phosphorylating) (rxn00781_c0), EC 1.2.1.12
   Phosphate + NAD + Glyceraldehyde3-phosphate <-> H+ + NADH + 1,3-Bisphospho-D-glycerate  (cytosol)
   Genes: QNRV01000003_1_34

13. ATP:3-phospho-D-glycerate 1-phosphotransferase (rxn01100_c0), EC 2.7.2.3
   ATP + 3-Phosphoglycerate <-> ADP + 1,3-Bisphospho-D-glycerate  (cytosol)
   Genes: QNRV01000003_1_33

14. Sedoheptulose-7-phosphate:D-glyceraldehyde-3-phosphate glycolaldehyde transferase (rxn15228_c0), EC 2.2.1.1
   Glyceraldehyde3-phosphate + Sedoheptulose7-phosphate <-> D-Xylulose5-phosphate + alpha-D-Ribose 5-phosphate  (cytosol)
   Genes: QNRV01000003_1_35

15. beta-D-Fructose 6-phosphate:D-glyceraldehyde-3-phosphate glycolaldehyde transferase (rxn15271_c0), EC 2.2.1.1
   Glyceraldehyde3-phosphate + 6-O-phosphonato-beta-D-fructofuranose <-> D-Xylulose5-phosphate + D-Erythrose4-phosphate  (cytosol)
   Genes: QNRV01000003_1_35

16. sedoheptulose-7-phosphate:D-glyceraldehyde-3-phosphate glycolaldehydetransferase (rxn15630_c0), EC 2.2.1.1
   Aminofructose 6-phosphate + alpha-D-Ribose 5-phosphate <-> Sedoheptulose7-phosphate + Iminoerythrose 4-phosphate  (cytosol)
   Genes: QNRV01000003_1_35

17. D-Sedoheptulose-7-phosphate:thiamin diphosphate glycolaldehydetransferase (rxn15640_c0), EC 2.2.1.1
   TPP + Sedoheptulose7-phosphate <-> 2-(1,2-Dihydroxyethyl)-TPP + alpha-D-Ribose 5-phosphate  (cytosol)
   Genes: QNRV01000003_1_35

18. beta-D-Glucose 6-phosphate ketol-isomerase (rxn02380_c0), EC 5.3.1.9
   beta-D-Glucose 6-phosphate <-> D-fructose-6-phosphate  (cytosol)
   Genes: QNRV01000005_1_26

19. 2-Phospho-D-glycerate 2,3-phosphomutase (rxn01106_c0), EC 5.4.2.12
   2-Phospho-D-glycerate <-> 3-Phosphoglycerate  (cytosol)
   Genes: QNRV01000015_1_33

20. alpha-D-Glucose 6-phosphate ketol-isomerase (rxn01977_c0), EC 5.3.1.9
   D-glucose-6-phosphate <-> beta-D-Glucose 6-phosphate  (cytosol)
   Genes: QNRV01000005_1_26

21. 3-Mercaptolactate:NAD+ oxidoreductase (rxn02228_c0), EC 1.1.1.27
   NAD + 3-Mercaptolactate <-> H+ + NADH + Mercaptopyruvate  (cytosol)
   Genes: QNRV01000035_1_2

22. 3-Phospho-D-erythronate hydro-lyase (rxn02936_c0), EC 4.2.1.11
   3-Phospho-D-erythronate <-> H2O + Phosphoenol-4-deoxy-3-tetrulosonate  (cytosol)
   Genes: QNRV01000014_1_2

23. alpha-D-Glucose 6-phosphate ketol-isomerase (rxn15364_c0), EC 5.3.1.9
   6-O-phosphonato-alpha-D-glucopyranose <-> 6-O-phosphonato-beta-D-fructofuranose  (cytosol)
   Genes: QNRV01000005_1_26

24. Ribulose Phosphate 3 Epimerase (rxn33862_c0), EC 5.1.3.1
   L-ribulose-5-phosphate <-> L-Xylulose 5-phosphate  (cytosol)
   Genes: QNRV01000056_1_4